Biosynthesis of secondary metabolites - Azoarcus sp. DN11 (part 2 of 3)
KEGG pathway azd01110
Organism: Azoarcus sp. DN11 (Prokaryotes > Bacteria > Betaproteobacteria > Azoarcus)
Genes are placed on KEGG's reference pathway by orthology. The organism may not use every step.

[C5 isoprenoid biosynthesis, non-mevalonate pathway (module M00096, partly present)]
(6) 2-C-Methyl-D-erythritol 2,4-cyclodiphosphate <=> 1-Hydroxy-2-methyl-2-butenyl 4-diphosphate. 2-C-Methyl-D-erythritol 2,4-cyclodiphosphate + 2 Reduced ferredoxin <=> 1-Hydroxy-2-methyl-2-butenyl 4-diphosphate + H2O + 2 Oxidized ferredoxin (R08689, EC 1.17.7.1). Catalysed by (E)-4-hydroxy-3-methylbut-2-enyl-diphosphate synthase: CDA09_04420. Alternatively: 1-Hydroxy-2-methyl-2-butenyl 4-diphosphate + H2O + Oxidized flavodoxin <=> 2-C-Methyl-D-erythritol 2,4-cyclodiphosphate + Reduced flavodoxin (R10859, EC 1.17.7.3). Catalysed by (E)-4-hydroxy-3-methylbut-2-enyl-diphosphate synthase: CDA09_04420.
(7) 1-Hydroxy-2-methyl-2-butenyl 4-diphosphate <=> Isopentenyl diphosphate. 1-Hydroxy-2-methyl-2-butenyl 4-diphosphate + 2 Reduced ferredoxin + 2 H+ <=> Isopentenyl diphosphate + 2 Oxidized ferredoxin + H2O (R05884, EC 1.17.7.4). Catalysed by 4-hydroxy-3-methylbut-2-en-1-yl diphosphate reductase: CDA09_03310.
(8) Isopentenyl diphosphate <=> Dimethylallyl diphosphate. Reaction R01123. No gene is listed for this step.

[Lysine biosynthesis, DAP aminotransferase pathway, aspartate => lysine (module M00527, partly present)]
(1) L-Aspartate <=> 4-Phospho-L-aspartate. Reaction R00480 (CDA09_17190), as in step 1 of module M00018.
(2) 4-Phospho-L-aspartate <=> L-Aspartate 4-semialdehyde. Reaction R02291 (asd), as in step 2 of module M00018.
(3) L-Aspartate 4-semialdehyde <=> (2S,4S)-4-Hydroxy-2,3,4,5-tetrahydrodipicolinate. L-Aspartate 4-semialdehyde + Pyruvate <=> (2S,4S)-4-Hydroxy-2,3,4,5-tetrahydrodipicolinate + H2O (R10147, EC 4.3.3.7). Catalysed by 4-hydroxy-tetrahydrodipicolinate synthase: CDA09_11070, CDA09_17380.
(4) (2S,4S)-4-Hydroxy-2,3,4,5-tetrahydrodipicolinate <=> 2,3,4,5-Tetrahydrodipicolinate. 2,3,4,5-Tetrahydrodipicolinate + NAD+ + H2O <=> (2S,4S)-4-Hydroxy-2,3,4,5-tetrahydrodipicolinate + NADH + H+ (R04198, EC 1.17.1.8). Catalysed by 4-hydroxy-tetrahydrodipicolinate reductase: CDA09_16305. Alternatively: 2,3,4,5-Tetrahydrodipicolinate + NADP+ + H2O <=> (2S,4S)-4-Hydroxy-2,3,4,5-tetrahydrodipicolinate + NADPH + H+ (R04199, EC 1.17.1.8). Catalysed by 4-hydroxy-tetrahydrodipicolinate reductase: CDA09_16305.
(5) 2,3,4,5-Tetrahydrodipicolinate <=> LL-2,6-Diaminoheptanedioate. Reaction R07613. No gene is listed for this step.
(6) LL-2,6-Diaminoheptanedioate <=> meso-2,6-Diaminoheptanedioate (R02735, EC 5.1.1.7). Catalysed by diaminopimelate epimerase: CDA09_02420.
(7) meso-2,6-Diaminoheptanedioate <=> L-Lysine. meso-2,6-Diaminoheptanedioate <=> L-Lysine + CO2 (R00451, EC 4.1.1.20). Catalysed by diaminopimelate decarboxylase: CDA09_11550, CDA09_17750, CDA09_20165, lysA (CDA09_20370).

[Pantothenate biosynthesis, valine/L-aspartate => pantothenate (module M00119, partly present)]
(1) L-Valine <=> 3-Methyl-2-oxobutanoic acid. Reaction R01214 (CDA09_05400), as in step 5 of module M00019.
(2) 3-Methyl-2-oxobutanoic acid <=> 2-Dehydropantoate. 5,10-Methylenetetrahydrofolate + 3-Methyl-2-oxobutanoic acid + H2O <=> Tetrahydrofolate + 2-Dehydropantoate (R01226, EC 2.1.2.11). Catalysed by 3-methyl-2-oxobutanoate hydroxymethyltransferase: panB (CDA09_06190).
(3) 2-Dehydropantoate <=> (R)-Pantoate. (R)-Pantoate + NADP+ <=> 2-Dehydropantoate + NADPH + H+ (R02472, EC 1.1.1.169). Catalysed by 2-dehydropantoate 2-reductase: CDA09_11735.
(4) New starting compound: L-Aspartate <=> beta-Alanine. Reaction R00489. No gene is listed for this step.
(5) (R)-Pantoate + beta-Alanine <=> Pantothenate. ATP + (R)-Pantoate + beta-Alanine <=> AMP + Diphosphate + Pantothenate (R02473, EC 6.3.2.1). Catalysed by pantoate--beta-alanine ligase: CDA09_06185.

[Ornithine-ammonia cycle (module M00978, partly present)]
(1) Ammonia <=> L-Glutamine. Reaction R00253. No gene is listed for this step.
(2) L-Glutamine <=> Carbamoyl phosphate. 2 ATP + L-Glutamine + HCO3- + H2O <=> 2 ADP + Orthophosphate + L-Glutamate + Carbamoyl phosphate (R00575, EC 6.3.5.5). Catalysed by carbamoyl-phosphate synthase large subunit: carB (CDA09_16295); carbamoyl-phosphate synthase small subunit: CDA09_16300.
(3) Carbamoyl phosphate <=> L-Citrulline. Carbamoyl phosphate + L-Ornithine <=> Orthophosphate + L-Citrulline (R01398, EC 2.1.3.3). Catalysed by ornithine carbamoyltransferase: argF (CDA09_06005).
(4) L-Citrulline <=> N-(L-Arginino)succinate. ATP + L-Citrulline + L-Aspartate <=> AMP + Diphosphate + N-(L-Arginino)succinate (R01954, EC 6.3.4.5). Catalysed by argininosuccinate synthase: CDA09_06010.
(5) N-(L-Arginino)succinate <=> L-Arginine. N-(L-Arginino)succinate <=> Fumarate + L-Arginine (R01086, EC 4.3.2.1). Catalysed by argininosuccinate lyase: argH (CDA09_04955).
(6) L-Arginine <=> CO2 + Ammonia. Reaction R13308. No gene is listed for this step.

[C10-C20 isoprenoid biosynthesis, bacteria (module M00364, partly present)]
(1) Dimethylallyl diphosphate + Isopentenyl diphosphate <=> Geranyl diphosphate. Dimethylallyl diphosphate + Isopentenyl diphosphate <=> Diphosphate + Geranyl diphosphate (R01658, EC 2.5.1.1). Catalysed by farnesyl diphosphate synthase: CDA09_03295.
(2) Geranyl diphosphate + Isopentenyl diphosphate <=> trans,trans-Farnesyl diphosphate. Geranyl diphosphate + Isopentenyl diphosphate <=> Diphosphate + trans,trans-Farnesyl diphosphate (R02003, EC 2.5.1.10). Catalysed by farnesyl diphosphate synthase: CDA09_03295.
(3) trans,trans-Farnesyl diphosphate + Isopentenyl diphosphate <=> Geranylgeranyl diphosphate. Reaction R02061. No gene is listed for this step.

[Further reactions]
3-Oxo-OPC8-CoA <=> OPC6-CoA. OPC6-CoA + Acetyl-CoA <=> CoA + 3-Oxo-OPC8-CoA (R07891, EC 2.3.1.16). Catalysed by acetyl-CoA acyltransferase: CDA09_08790, CDA09_13600, CDA09_20510.
3-Oxo-OPC6-CoA <=> OPC4-CoA. OPC4-CoA + Acetyl-CoA <=> CoA + 3-Oxo-OPC6-CoA (R07895, EC 2.3.1.16). Catalysed by acetyl-CoA acyltransferase: CDA09_08790, CDA09_13600, CDA09_20510.
3-Oxo-OPC4-CoA <=> (+)-7-Isojasmonic acid CoA. (+)-7-Isojasmonic acid CoA + Acetyl-CoA <=> CoA + 3-Oxo-OPC4-CoA (R07899, EC 2.3.1.16). Catalysed by acetyl-CoA acyltransferase: CDA09_08790, CDA09_13600, CDA09_20510.
Geranylgeranyl diphosphate <=> Prephytoene diphosphate. 2 Geranylgeranyl diphosphate <=> Diphosphate + Prephytoene diphosphate (R02065, EC 2.5.1.32). Catalysed by 15-cis-phytoene synthase: hpnD (CDA09_14445).
Prephytoene diphosphate <=> 15-cis-Phytoene. Prephytoene diphosphate <=> Diphosphate + 15-cis-Phytoene (R04218, EC 2.5.1.32). Catalysed by 15-cis-phytoene synthase: hpnD.
Acetyl-CoA <=> Acetoacetyl-CoA. 2 Acetyl-CoA <=> CoA + Acetoacetyl-CoA (R00238, EC 2.3.1.16, 2.3.1.9). Catalysed by acetyl-CoA C-acetyltransferase: CDA09_02265, CDA09_09265, CDA09_09485, CDA09_09525, CDA09_09660, CDA09_14715, CDA09_15955, CDA09_16970, CDA09_17045, CDA09_20535, CDA09_21800; acetyl-CoA acyltransferase: CDA09_08790, CDA09_13600, CDA09_20510.
trans-Anhydromevalonate 5-phosphate <=> Isopentenyl phosphate. trans-Anhydromevalonate 5-phosphate <=> Isopentenyl phosphate + CO2 (R12895, EC 4.1.1.126). Catalysed by flavin prenyltransferase: CDA09_14625, CDA09_22240.
2-Succinylbenzoyl-CoA <=> 1,4-Dihydroxy-2-naphthoyl-CoA. 2-Succinylbenzoyl-CoA <=> 1,4-Dihydroxy-2-naphthoyl-CoA + H2O (R07263, EC 4.1.3.36). Catalysed by naphthoate synthase: CDA09_09985.
D-Ribulose 1,5-bisphosphate <=> 2-Phosphoglycolate + 3-Phospho-D-glycerate. D-Ribulose 1,5-bisphosphate + Oxygen <=> 3-Phospho-D-glycerate + 2-Phosphoglycolate (R03140, EC 4.1.1.39). Catalysed by ribulose-bisphosphate carboxylase large chain: rbcL (CDA09_11565); ribulose-bisphosphate carboxylase small chain: CDA09_11570.
2-Phosphoglycolate <=> Glycolate. 2-Phosphoglycolate + H2O <=> Glycolate + Orthophosphate (R01334, EC 3.1.3.18). Catalysed by phosphoglycolate phosphatase: CDA09_11820, CDA09_15325, CDA09_17980.
Glycolate + Oxygen <=> Glyoxylate + Hydrogen peroxide (R00475, EC 1.1.3.15). Catalysed by glycolate dehydrogenase FAD-linked subunit: CDA09_03000; glycolate dehydrogenase FAD-binding subunit: CDA09_03005; glycolate dehydrogenase iron-sulfur subunit: CDA09_03010.
Glycine <=> L-Serine. 5,10-Methylenetetrahydrofolate + Glycine + H2O <=> Tetrahydrofolate + L-Serine (R00945, EC 2.1.2.1). Catalysed by glycine hydroxymethyltransferase: glyA (CDA09_03185), glyA (CDA09_05320), glyA (CDA09_11215).
Glycine <=> Ammonia. Glycine + Tetrahydrofolate + NAD+ <=> 5,10-Methylenetetrahydrofolate + Ammonia + CO2 + NADH + H+ (R01221, EC 1.4.1.27). Catalysed by glycine cleavage system P protein (glycine dehydrogenase): gcvP (CDA09_03180), gcvP (CDA09_14350); dihydrolipoyl dehydrogenase: lpdA (CDA09_06900), lpdA (CDA09_13180); glycine cleavage system T protein (aminomethyltransferase): gcvT (CDA09_03200), gcvT (CDA09_14340); glycine cleavage system H protein: gcvH (CDA09_03175), gcvH (CDA09_14345).
1,4-Dihydroxy-2-naphthoate + all-trans-Polyprenyl diphosphate <=> Demethylmenaquinol. all-trans-Polyprenyl diphosphate + 1,4-Dihydroxy-2-naphthoate <=> Demethylmenaquinol + Diphosphate + CO2 (R10757, EC 2.5.1.74). Catalysed by 1,4-dihydroxy-2-naphthoate polyprenyltransferase: CDA09_02460.
Demethylmenaquinol <=> Menaquinol. Demethylmenaquinol + S-Adenosyl-L-methionine <=> Menaquinol + S-Adenosyl-L-homocysteine (R09736, EC 2.1.1.163). Catalysed by demethylmenaquinone methyltransferase / 2-methoxy-6-polyprenyl-1,4-benzoquinol methylase: CDA09_00515.
D-Fructose 6-phosphate <=> D-Mannose 6-phosphate. D-Mannose 6-phosphate <=> D-Fructose 6-phosphate (R00772, EC 5.3.1.8). Catalysed by mannose-1-phosphate guanylyltransferase / mannose-6-phosphate isomerase: CDA09_18460.
D-Mannose 6-phosphate <=> D-Mannose 1-phosphate (R01818, EC 5.4.2.8). Catalysed by phosphomannomutase / phosphoglucomutase: CDA09_05385.
D-Mannose 1-phosphate <=> GDP-mannose. GTP + D-Mannose 1-phosphate <=> Diphosphate + GDP-mannose (R00885, EC 2.7.7.13). Catalysed by mannose-1-phosphate guanylyltransferase: CDA09_05080; mannose-1-phosphate guanylyltransferase / mannose-6-phosphate isomerase: CDA09_18460.
Uroporphyrinogen III <=> Precorrin 2. 2 S-Adenosyl-L-methionine + Uroporphyrinogen III <=> 2 S-Adenosyl-L-homocysteine + Precorrin 2 (R03194, EC 2.1.1.107). Catalysed by uroporphyrin-III C-methyltransferase: cobA (CDA09_02650), cobA (CDA09_17515); uroporphyrin-III C-methyltransferase: CDA09_04980.
Anthraniloyl-CoA <=> 2-Methylquinolin-4-ol. Anthraniloyl-CoA + 2 Malonyl-CoA <=> 2-Methylquinolin-4-ol + 3 CO2 + 3 CoA (R12049, EC 2.3.1.-). Catalysed by acyl carrier protein: CDA09_10800, CDA09_13365, CDA09_15280, CDA09_17740.
Indoleglycerol phosphate <=> Indole. Indoleglycerol phosphate <=> Indole + D-Glyceraldehyde 3-phosphate (R02340, EC 4.2.1.20). Catalysed by tryptophan synthase alpha chain: CDA09_16420; tryptophan synthase beta chain: trpB; tryptophan synthase beta chain: CDA09_03910.
L-Methionine <=> S-Adenosyl-L-methionine. Orthophosphate + Diphosphate + S-Adenosyl-L-methionine <=> ATP + L-Methionine + H2O (R00177, EC 2.5.1.6). Catalysed by S-adenosylmethionine synthetase: CDA09_02405, CDA09_19680.
Prephenate <=> L-Arogenate. Oxaloacetate + L-Arogenate <=> L-Aspartate + Prephenate (R01731, EC 2.6.1.57). Catalysed by aromatic-amino-acid transaminase: CDA09_04700, CDA09_15350.
Siroheme <=> 12,18-Didecarboxysiroheme. Siroheme <=> 12,18-Didecarboxysiroheme + 2 CO2 (R12000, EC 4.1.1.111). Catalysed by siroheme decarboxylase: CDA09_17490, CDA09_17495, CDA09_17500.
L-Arogenate <=> L-Phenylalanine. L-Arogenate <=> L-Phenylalanine + H2O + CO2 (R00691, EC 4.2.1.51). Catalysed by chorismate mutase / prephenate dehydratase: pheA.
L-Glutamate + L-Cysteine => gamma-L-Glutamyl-L-cysteine. ATP + L-Glutamate + L-Cysteine <=> ADP + Orthophosphate + gamma-L-Glutamyl-L-cysteine (R00894, EC 6.3.2.2). Catalysed by glutamate---cysteine ligase: gshA (CDA09_21285).
trans,trans-Farnesyl diphosphate <=> di-trans,poly-cis-Undecaprenyl diphosphate. trans,trans-Farnesyl diphosphate + 8 Isopentenyl diphosphate <=> di-trans,poly-cis-Undecaprenyl diphosphate + 8 Diphosphate (R06447, EC 2.5.1.31). Catalysed by undecaprenyl diphosphate synthase: uppS (CDA09_07070).
trans,trans-Farnesyl diphosphate <=> all-trans-Octaprenyl diphosphate. trans,trans-Farnesyl diphosphate + 5 Isopentenyl diphosphate <=> all-trans-Octaprenyl diphosphate + 5 Diphosphate (R09248, EC 2.5.1.90). Catalysed by octaprenyl-diphosphate synthase: CDA09_03075, CDA09_21570.
S-Farnesyl protein <=> Protein C-terminal S-farnesyl-L-cysteine. S-Farnesyl protein + H2O <=> Protein C-terminal S-farnesyl-L-cysteine + Peptide (R09845, EC 3.4.24.84). Catalysed by STE24 endopeptidase: CDA09_15945.
Acyl-carrier protein + Malonyl-CoA <=> Malonyl-[acyl-carrier protein]. Malonyl-CoA + Acyl-carrier protein <=> CoA + Malonyl-[acyl-carrier protein] (R01626, EC 2.3.1.39). Catalysed by [acyl-carrier-protein] S-malonyltransferase: fabD (CDA09_15290).
Acetyl-CoA <=> Malonyl-CoA. ATP + Acetyl-CoA + HCO3- <=> ADP + Orthophosphate + Malonyl-CoA (R00742, EC 6.4.1.2). Catalysed by acetyl-CoA carboxylase, biotin carboxylase subunit: accC (CDA09_18295); acetyl-CoA carboxylase carboxyl transferase subunit alpha: CDA09_18050; acetyl-CoA carboxylase carboxyl transferase subunit beta: CDA09_16415; acetyl-CoA carboxylase biotin carboxyl carrier protein: accB (CDA09_18290).
Acetaldehyde <=> Acetate. Acetaldehyde + NAD+ + H2O <=> Acetate + NADH + H+ (R00710, EC 1.2.1.3). Catalysed by aldehyde dehydrogenase (NAD+): CDA09_06605, CDA09_09115.
Acetate <=> Acetyl-CoA. ATP + Acetate + CoA <=> AMP + Diphosphate + Acetyl-CoA (R00235, EC 6.2.1.1). Catalysed by acetyl-CoA synthetase: CDA09_04585, acs (CDA09_08930), CDA09_19330.
Propanoyl-CoA + Acetyl-CoA <=> 2-Methylacetoacetyl-CoA. Propanoyl-CoA + Acetyl-CoA <=> CoA + 2-Methylacetoacetyl-CoA (R00927, EC 2.3.1.16). Catalysed by acetyl-CoA acyltransferase: CDA09_08790, CDA09_13600, CDA09_20510.
Acetaldehyde <=> Acetate. Acetaldehyde + NADP+ + H2O <=> Acetate + NADPH + H+ (R00711, EC 1.2.1.-). Catalysed by aldehyde dehydrogenase: CDA09_07940.
Malonyl-CoA <=> Dodecanoyl-[acyl-carrier protein]. Malonyl-CoA + Acetyl-CoA <=> Dodecanoyl-[acyl-carrier protein] (R11671). Catalysed by 3-oxoacyl-[acyl-carrier protein] reductase: CDA09_09270, CDA09_09475, CDA09_09800, CDA09_11655, CDA09_12095, CDA09_13415, CDA09_13510, CDA09_13870, fabG (CDA09_15285); enoyl-[acyl-carrier protein] reductase I: CDA09_13125; [acyl-carrier-protein] S-malonyltransferase: fabD.
4-Hydroxybenzoyl-CoA <=> 4-Hydroxybenzoate. 4-Hydroxybenzoyl-CoA + H2O <=> 4-Hydroxybenzoate + CoA (R01301, EC 3.1.2.23). Catalysed by 4-hydroxybenzoyl-CoA thioesterase: CDA09_22680.
Pyruvate <=> Phosphoenolpyruvate. ATP + Pyruvate + H2O <=> AMP + Phosphoenolpyruvate + Orthophosphate (R00199, EC 2.7.9.2). Catalysed by pyruvate, water dikinase: CDA09_12520.
Pyruvate <=> Phosphoenolpyruvate. ATP + Pyruvate <=> ADP + Phosphoenolpyruvate (R00200, EC 2.7.1.40). Catalysed by pyruvate kinase: pyk (CDA09_05140), pyk (CDA09_06435).
Pyruvate <=> Acetyl-CoA. Pyruvate + CoA + NAD+ <=> Acetyl-CoA + CO2 + NADH + H+ (R00209, EC 1.2.1.104). Catalysed by pyruvate dehydrogenase E1 component: aceE (CDA09_06910); dihydrolipoyl dehydrogenase: lpdA; pyruvate dehydrogenase E2 component (dihydrolipoyllysine-residue acetyltransferase): aceF (CDA09_06905), CDA09_18560.
Pyruvate <=> Acetyl-CoA. 2 Reduced ferredoxin + Acetyl-CoA + CO2 + 2 H+ <=> 2 Oxidized ferredoxin + Pyruvate + CoA (R01196, EC 1.2.7.11). Catalysed by 2-oxoglutarate/2-oxoacid ferredoxin oxidoreductase subunit alpha: CDA09_08650, CDA09_15545, CDA09_21760; 2-oxoglutarate/2-oxoacid ferredoxin oxidoreductase subunit beta: CDA09_08655, CDA09_15540, CDA09_21755.
4-Coumarate <=> 4-Hydroxystyrene. 4-Coumarate <=> 4-Hydroxystyrene + CO2 (R02952, EC 4.1.1.102). Catalysed by flavin prenyltransferase: CDA09_14625, CDA09_22240.
L-Tyrosine <=> 3-(4-Hydroxyphenyl)pyruvate. L-Tyrosine + 2-Oxoglutarate <=> 3-(4-Hydroxyphenyl)pyruvate + L-Glutamate (R00734, EC 2.6.1.57, 2.6.1.9). Catalysed by histidinol-phosphate aminotransferase: CDA09_04295; aromatic-amino-acid transaminase: CDA09_04700, CDA09_15350.
Dimethylallyl diphosphate <=> tRNA containing 6-isopentenyladenosine. Dimethylallyl diphosphate + tRNA adenine <=> Diphosphate + tRNA containing 6-isopentenyladenosine (R01122, EC 2.5.1.75). Catalysed by tRNA dimethylallyltransferase: CDA09_06250.
Dimethylallyl diphosphate <=> 1-Hydroxy-2-methyl-2-butenyl 4-diphosphate. Dimethylallyl diphosphate + 2 Oxidized ferredoxin + H2O <=> 1-Hydroxy-2-methyl-2-butenyl 4-diphosphate + 2 Reduced ferredoxin + 2 H+ (R08210, EC 1.17.7.4). Catalysed by 4-hydroxy-3-methylbut-2-en-1-yl diphosphate reductase: CDA09_03310.
Menaquinone <=> Menaquinol. Menaquinone + H+ + NADH <=> Menaquinol + NAD+ (R02964, EC 1.6.5.2). Catalysed by NAD(P)H dehydrogenase (quinone): wrbA (CDA09_06085), wrbA (CDA09_06350); NAD(P)H dehydrogenase (quinone): CDA09_08050, CDA09_21510.
Phylloquinol <=> Phylloquinone. Phylloquinone + NADH + H+ <=> Phylloquinol + NAD+ (R03816, EC 1.6.5.2). Catalysed by NAD(P)H dehydrogenase (quinone): wrbA; NAD(P)H dehydrogenase (quinone): CDA09_08050, CDA09_21510.
Diacetyl <=> (S)-Acetoin. Diacetyl + NADH + H+ <=> (S)-Acetoin + NAD+ (R09078, EC 1.1.1.304). Catalysed by meso-butanediol dehydrogenase / (S,S)-butanediol dehydrogenase / diacetyl reductase: CDA09_09795.
L-Valine <=> 3-Methyl-2-oxobutanoic acid. L-Valine + Pyruvate <=> 3-Methyl-2-oxobutanoic acid + L-Alanine (R01215, EC 2.6.1.66). Catalysed by alanine-synthesizing transaminase: CDA09_15810.
L-Valine <=> 3-Methyl-2-oxobutanoic acid. L-Valine + H2O + NAD+ <=> 3-Methyl-2-oxobutanoic acid + Ammonia + NADH + H+ (R01434, EC 1.4.1.9). Catalysed by leucine dehydrogenase: CDA09_17855.
L-Isoleucine <=> (S)-3-Methyl-2-oxopentanoic acid. L-Isoleucine + NAD+ + H2O <=> (S)-3-Methyl-2-oxopentanoic acid + Ammonia + NADH + H+ (R02196, EC 1.4.1.9). Catalysed by leucine dehydrogenase: CDA09_17855.
2-Oxoglutarate <=> Succinyl-CoA. 2 Reduced ferredoxin + Succinyl-CoA + CO2 + 2 H+ <=> 2 Oxidized ferredoxin + 2-Oxoglutarate + CoA (R01197, EC 1.2.7.11, 1.2.7.3). Catalysed by 2-oxoglutarate/2-oxoacid ferredoxin oxidoreductase subunit alpha: CDA09_08650, CDA09_15545, CDA09_21760; 2-oxoglutarate/2-oxoacid ferredoxin oxidoreductase subunit beta: CDA09_08655, CDA09_15540, CDA09_21755.
2-Oxoglutarate <=> Succinyl-CoA. 2-Oxoglutarate + CoA + NAD+ <=> Succinyl-CoA + CO2 + NADH + H+ (R08549, EC 1.2.1.105). Catalysed by 2-oxoglutarate dehydrogenase E1 component: CDA09_13190; dihydrolipoyl dehydrogenase: lpdA; 2-oxoglutarate dehydrogenase E2 component (dihydrolipoamide succinyltransferase): CDA09_13185.
L-Glutamate <=> 2-Oxoglutarate. 2 L-Glutamate + NADP+ <=> L-Glutamine + 2-Oxoglutarate + NADPH + H+ (R00114, EC 1.4.1.13). Catalysed by glutamate synthase (NADPH) large chain: CDA09_20310; glutamate synthase (NADPH) small chain: gltD (CDA09_20305).
L-Glutamate <=> L-Glutamyl 5-phosphate. ATP + L-Glutamate <=> ADP + L-Glutamyl 5-phosphate (R00239, EC 2.7.2.11). Catalysed by glutamate 5-kinase: CDA09_02975.
L-Glutamate <=> N-Acetyl-L-glutamate. Acetyl-CoA + L-Glutamate <=> CoA + N-Acetyl-L-glutamate (R00259, EC 2.3.1.1). Catalysed by glutamate N-acetyltransferase / amino-acid N-acetyltransferase: CDA09_18130; amino-acid N-acetyltransferase: CDA09_05190.
N-Acetyl-L-glutamate <=> N-Acetyl-L-glutamate 5-phosphate. ATP + N-Acetyl-L-glutamate <=> ADP + N-Acetyl-L-glutamate 5-phosphate (R02649, EC 2.7.2.8). Catalysed by acetylglutamate kinase: argB (CDA09_17730).
Uroporphyrinogen I <=> Coproporphyrinogen I. Uroporphyrinogen I <=> Coproporphyrinogen I + 4 CO2 (R04972, EC 4.1.1.37). Catalysed by uroporphyrinogen decarboxylase: CDA09_22920.
Heme <=> Heme O. Heme + H2O + trans,trans-Farnesyl diphosphate <=> Heme O + Diphosphate (R07411, EC 2.5.1.141). Catalysed by heme o synthase: CDA09_17775.
Heme O <=> Heme A. Heme O + H2O + 2 Acceptor <=> Heme A + 2 Reduced acceptor (R07412, EC 1.17.99.9). Catalysed by heme a synthase: CDA09_17780.
Heme <=> Biliverdin-IX-delta. Heme + 3 Reduced acceptor + 3 Oxygen <=> Biliverdin-IX-delta + CO + Fe2+ + 3 Acceptor + 3 H2O (R11816, EC 1.14.99.58). Catalysed by heme oxygenase (biliverdin-IX-beta and delta-forming): CDA09_20215.
3-Phospho-D-glycerate <=> 3-Phospho-D-glyceroyl phosphate. ATP + 3-Phospho-D-glycerate <=> ADP + 3-Phospho-D-glyceroyl phosphate (R01512, EC 2.7.2.3). Catalysed by phosphoglycerate kinase: pgk (CDA09_05155), pgk (CDA09_11600).
L-Serine <=> Pyruvate. L-Serine <=> Pyruvate + Ammonia (R00220, EC 4.3.1.17, 4.3.1.19). Catalysed by L-serine dehydratase: CDA09_03195, CDA09_11220; threonine dehydratase: ilvA (CDA09_20865), CDA09_21255.
L-Serine <=> O-Phospho-L-serine. O-Phospho-L-serine + H2O <=> L-Serine + Orthophosphate (R00582, EC 3.1.3.3). Catalysed by phosphoserine phosphatase: serB (CDA09_07170); phosphoserine / homoserine phosphotransferase: CDA09_21250.
O-Phospho-L-serine <=> 3-Phosphonooxypyruvate. O-Phospho-L-serine + 2-Oxoglutarate <=> 3-Phosphonooxypyruvate + L-Glutamate (R04173, EC 2.6.1.52). Catalysed by phosphoserine aminotransferase: CDA09_04525, CDA09_17575.
L-Cystathionine <=> L-Homocysteine. L-Cystathionine + H2O <=> L-Homocysteine + Ammonia + Pyruvate (R01286, EC 4.4.1.13). Catalysed by cysteine-S-conjugate beta-lyase: CDA09_19310.
L-Homocysteine <=> L-Methionine. 5-Methyltetrahydrofolate + L-Homocysteine <=> Tetrahydrofolate + L-Methionine (R00946, EC 2.1.1.13). Catalysed by 5-methyltetrahydrofolate--homocysteine methyltransferase: CDA09_11200, CDA09_21160.
2-(2'-Methylthio)ethylmalic acid <=> 3-(2'-Methylthio)ethylmalic acid (R08620, EC 4.2.1.170). Catalysed by 3-isopropylmalate/(R)-2-methylmalate dehydratase large subunit: leuC.
2-Oxo-5-methylthiopentanoic acid <=> Homomethionine. 2-Oxo-5-methylthiopentanoic acid + L-Amino acid <=> Homomethionine + 2-Oxo acid (R08622, EC 2.6.1.-). Catalysed by branched-chain amino acid aminotransferase: CDA09_05400.
D-Glycerate <=> 2-Phospho-D-glycerate. D-Glycerate + ATP <=> 2-Phospho-D-glycerate + ADP (R08572, EC 2.7.1.165). Catalysed by glycerate 2-kinase: CDA09_06445.
2-Phospho-D-glycerate <=> Phosphoenolpyruvate. 2-Phospho-D-glycerate <=> Phosphoenolpyruvate + H2O (R00658, EC 4.2.1.11). Catalysed by enolase 1/2/3: CDA09_12425.
2-Phospho-D-glycerate <=> 3-Phospho-D-glycerate (R01518, EC 5.4.2.11, 5.4.2.12). Catalysed by 2,3-bisphosphoglycerate-dependent phosphoglycerate mutase: gpmA (CDA09_05290); 2,3-bisphosphoglycerate-independent phosphoglycerate mutase: CDA09_22475; 2,3-bisphosphoglycerate-dependent phosphoglycerate mutase: CDA09_05325.
Ammonia <=> L-Glutamine. L-Glutamine + H2O <=> L-Glutamate + Ammonia (R00256, EC 3.5.1.38, 6.3.5.5). Catalysed by carbamoyl-phosphate synthase large subunit: carB; carbamoyl-phosphate synthase small subunit: CDA09_16300; glutamin-(asparagin-)ase: CDA09_06580.
L-Proline <=> (S)-1-Pyrroline-5-carboxylate. L-Proline + NAD+ <=> (S)-1-Pyrroline-5-carboxylate + NADH + H+ (R01248, EC 1.5.1.2). Catalysed by pyrroline-5-carboxylate reductase: CDA09_18765.
L-Proline <=> (S)-1-Pyrroline-5-carboxylate. L-Proline + NADP+ <=> (S)-1-Pyrroline-5-carboxylate + NADPH + H+ (R01251, EC 1.5.1.2). Catalysed by pyrroline-5-carboxylate reductase: CDA09_18765.
L-Proline <=> (S)-1-Pyrroline-5-carboxylate. L-Proline + Quinone <=> (S)-1-Pyrroline-5-carboxylate + Hydroquinone (R01253, EC 1.5.5.2). Catalysed by RHH-type transcriptional regulator, proline utilization regulon repressor / proline dehydrogenase / delta 1-pyrroline-5-carboxylate dehydrogenase: putA (CDA09_04670).
ATP + Glycerol <=> ADP + sn-Glycerol 3-phosphate (R00847, EC 2.7.1.30). Catalysed by glycerol kinase: glpK (CDA09_03370).
Links D-Glyceraldehyde and D-Glycerate. D-Glyceraldehyde + NAD+ + H2O <=> D-Glycerate + NADH + H+ (R01752, EC 1.2.1.3). Catalysed by aldehyde dehydrogenase (NAD+): CDA09_06605, CDA09_09115.
CDP-diacylglycerol <=> Phosphatidylserine. CDP-diacylglycerol + L-Serine <=> CMP + Phosphatidylserine (R01800, EC 2.7.8.8). Catalysed by CDP-diacylglycerol---serine O-phosphatidyltransferase: pssA (CDA09_06130).
Phosphatidylserine <=> Phosphatidylethanolamine. Phosphatidylserine <=> Phosphatidylethanolamine + CO2 (R02055, EC 4.1.1.65). Catalysed by phosphatidylserine decarboxylase: CDA09_06135.
Phosphatidate <=> CDP-diacylglycerol. CTP + Phosphatidate <=> Diphosphate + CDP-diacylglycerol (R01799, EC 2.7.7.41). Catalysed by phosphatidate cytidylyltransferase: CDA09_07075.
Phosphatidate <=> 1-Acyl-sn-glycerol 3-phosphate. Phosphatidate + CoA <=> 1-Acyl-sn-glycerol 3-phosphate + Acyl-CoA (R02241, EC 2.3.1.51). Catalysed by 1-acyl-sn-glycerol-3-phosphate acyltransferase: CDA09_04185, CDA09_18335.
